AGORA2 Streptococcus infantis X: Nucleotide salvage pathway
Organism: Streptococcus infantis X
4 reactions and 7 genes.

- Adenine + 5-Phospho-alpha-D-ribose 1-diphosphate -> AMP + Diphosphate in the cytosol. Adenine Phosphoribosyltransferase (EC 2.4.2.7, 2.4.2.8), encoded by HMPREF1124_RS04985 or WP_001049312.1.
- Guanine + 5-Phospho-alpha-D-ribose 1-diphosphate -> GMP + Diphosphate in the cytosol. Guanine Phosphoribosyltransferase (EC 2.4.2.22, 2.4.2.7, 2.4.2.8), encoded by HMPREF1124_RS09225.
- Hypoxanthine + 5-Phospho-alpha-D-ribose 1-diphosphate -> IMP + Diphosphate in the cytosol. Hypoxanthine Phosphoribosyltransferase (Hypoxanthine) (EC 2.4.2.8), encoded by HMPREF1124_RS09225.
- 5-Phospho-alpha-D-ribose 1-diphosphate + uracil -> Diphosphate + UMP in the cytosol. uracil phosphoribosyltransferase (EC 2.4.2.9), encoded by (HMPREF1124_RS05285 or HMPREF1124_RS05700 or WP_004252365.1 or WP_006151963.1) and HMPREF1124_RS05700.

Genes: HMPREF1124_RS04985, WP_001049312.1, HMPREF1124_RS09225, HMPREF1124_RS05285, HMPREF1124_RS05700, WP_004252365.1, WP_006151963.1